One subsystem of iJN1411final (janisshin/fitPerturbData), a genome-scale metabolic model of Pseudomonas putida KT2440: 10 reactions and 13 genes.

1. acetyl CoA synthetase, EC 6.2.1.1
   Acetate + ATP + CoA -> Acetyl CoA + AMP + Diphosphate  (cytosol)
   Genes: PP_4487 or PP_4702

2. pyruvate dehydrogenase dihydrolipoamide reversible, EC 2.3.1.12
   S Acetyldihydrolipoamide + CoA <-> Acetyl CoA + Dihydrolipoamide  (cytosol)
   Genes: PP_0338

3. enolase, EC 4.2.1.11
   D Glycerate 2 phosphate <-> H2O + Phosphoenolpyruvate  (cytosol)
   Genes: PP_1612

4. pyruvate kinase, EC 2.7.1.40
   ADP + H + Phosphoenolpyruvate -> ATP + Pyruvate  (cytosol)
   Genes: PP_4301 or PP_1362

5. pyruvate dehydrogenase lipoamide, EC 1.2.4.1
   H + Lipoamide + Pyruvate -> S Acetyldihydrolipoamide + CO2  (cytosol)
   Genes: PP_0339

6. phosphoglycerate mutase, EC 5.4.2.1
   D Glycerate 2 phosphate <-> 3 Phospho D glycerate  (cytosol)
   Genes: PP_5056

7. phosphoglycerate kinase, EC 2.7.2.3
   3 Phospho D glycerate + ATP <-> 3 Phospho D glyceroyl phosphate + ADP  (cytosol)
   Genes: PP_4963

8. glyceraldehyde 3 phosphate dehydrogenase, EC 1.2.1.12
   Glyceraldehyde 3 phosphate + NAD+ + Phosphate <-> 3 Phospho D glyceroyl phosphate + H + Nicotinamide adenine dinucleotide reduced  (cytosol)
   Genes: PP_1009 or PP_2149

9. phosphoenolpyruvate carboxykinase, EC 4.1.1.49
   ATP + Oxaloacetate -> ADP + CO2 + Phosphoenolpyruvate  (cytosol)
   Genes: PP_0253

10. triose phosphate isomerase, EC 5.3.1.1
   Dihydroxyacetone phosphate <-> Glyceraldehyde 3 phosphate  (cytosol)
   Genes: PP_4715

Subsystem: Gluconeogenesis